One subsystem of Generic genome-scale metabolic model of Homo sapiens (QuantitativeBiology/ai-hackathon-humangem), a genome-scale metabolic model of Homo sapiens: 4018 reactions and 538 genes (part 10 of 22).

- THF [cytosol] ⇌ THF [mitochondria]. transport of THF (cytosol to mitochondria), no gene assigned.
- THF [cytosol] ⇌ THF [lysosome]. transport of THF (cytosol to lysosome), no gene assigned.
- taurocholate [extracellular] ⇌ taurocholate [cytosol]. Bile Acid Intracellular Transport (EC 6.2.1.5), no gene assigned.
- taurocholate [peroxisome] ⇌ taurocholate [cytosol]. Bile Acid Intracellular Transport (EC 3.2.1.26), no gene assigned.
- prostaglandin G2 [cytosol] ⇌ prostaglandin G2 [endoplasmic reticulum]. transport of prostaglandin G2 (cytosol to endoplasmic reticulum), no gene assigned.
- prostaglandin G2 [cytosol] ⇌ prostaglandin G2 [extracellular]. transport of prostaglandin G2 (cytosol to extracellular), encoded by SLC22A10. PMID 12883891, 12856180, 11023036, 1554704, 18021224, 4553030, 793184, 8725559, 8781017, 12739169.
- prostaglandin F2beta [cytosol] ⇌ prostaglandin F2beta [extracellular]. transport of prostaglandin F2beta (cytosol to extracellular), encoded by SLC22A10. PMID 12883891, 12856180, 11023036, 1554704, 18021224, 4553030, 793184, 8725559, 8781017, 12739169.
- prostaglandin F1alpha [cytosol] ⇌ prostaglandin F1alpha [extracellular]. transport of prostaglandin F1alpha (cytosol to extracellular), encoded by SLC22A10. PMID 12883891, 12856180, 11023036, 1554704, 18021224, 4553030, 793184, 8725559, 8781017, 12739169.
- prostaglandin E3 [cytosol] ⇌ prostaglandin E3 [extracellular]. transport of prostaglandin E3 (cytosol to extracellular), no gene assigned. PMID 12883891, 12856180, 11023036, 1554704, 18021224, 4553030, 793184, 8725559, 8781017, 12739169.
- L-lactate [extracellular] + prostaglandin E3 [cytosol] ⇌ L-lactate [cytosol] + prostaglandin E3 [extracellular]. Transport of Prostaglandin E3, Lactate Antiport, no gene assigned. PMID 11997326.
- L-lactate [cytosol] → L-lactate [mitochondria]. Transport of L-Lactate via Diffusion, Mitochondrial (EC 2.3.1.21), no gene assigned. PMID 12096044, 16126913, 9733774.
- H+ [cytosol] + L-lactate [cytosol] ⇌ H+ [mitochondria] + L-lactate [mitochondria]. transport of L-lactate (cytosol to mitochondria), encoded by SLC16A1. PMID 12811560, 18305372.
- H+ [cytosol] + L-lactate [cytosol] ⇌ H+ [peroxisome] + L-lactate [peroxisome]. transport of L-lactate (cytosol to peroxisome), encoded by SLC16A1. PMID 12739169, 18305372.
- L-lactate [peroxisome] → L-lactate [cytosol]. Lactate Transport, encoded by PXMP2. PMID 17173541, 19352492. PXMP2 forms a non-selective pore in the peroxisomal membrane; Pxmp2-/- mice keep part of this permeability (PMID:19352492)
- H+ [extracellular] + L-lactate [extracellular] ⇌ H+ [cytosol] + L-lactate [cytosol]. transport of L-lactate (cytosol to extracellular), encoded by SLC16A8 or SLC16A7 or SLC16A3 or SLC16A1 or SLC16A4 or SLC16A5. PMID 12739169, 18305372, 11101640, 23935841, 31719150.
- L-lactate [cytosol] + pyruvate [extracellular] ⇌ L-lactate [extracellular] + pyruvate [cytosol]. transport of L-lactate and pyruvate (cytosol to extracellular), encoded by SLC16A8 or SLC16A7 or SLC16A3 or SLC16A1 or SLC16A4 or SLC16A5. PMID 12739169.
- formate [extracellular] + L-lactate [cytosol] ⇌ formate [cytosol] + L-lactate [extracellular]. transport of formate and L-lactate (cytosol to extracellular), encoded by SLC16A8 or SLC16A7 or SLC16A3 or SLC16A1 or SLC16A4 or SLC16A5. PMID 12739169.
- formate [cytosol] ⇌ formate [endoplasmic reticulum]. transport of formate (cytosol to endoplasmic reticulum), encoded by SLC19A1. PMID 11300510, 16171773, 18288723, 3768436, 911815.
- formate [cytosol] ⇌ formate [mitochondria]. transport of formate (cytosol to mitochondria), encoded by SLC19A1. PMID 11300510, 16171773, 18288723, 3768436, 911815.
- formate [cytosol] + pyruvate [extracellular] ⇌ formate [extracellular] + pyruvate [cytosol]. transport of formate and pyruvate (cytosol to extracellular), encoded by SLC16A8 or SLC16A7 or SLC16A1 or SLC16A4 or SLC16A5. PMID 12739169.
- formate [cytosol] + propanoate [extracellular] ⇌ formate [extracellular] + propanoate [cytosol]. transport of formate and propanoate (cytosol to extracellular), encoded by SLC16A1 or SLC16A4 or SLC16A5. PMID 12739169.
- butyrate [cytosol] + formate [extracellular] ⇌ butyrate [extracellular] + formate [cytosol]. transport of butyrate and formate (cytosol to extracellular), encoded by SLC16A4 or SLC16A5. PMID 12739169.
- butyrate [cytosol] + propanoate [extracellular] ⇌ butyrate [extracellular] + propanoate [cytosol]. transport of butyrate and propanoate (cytosol to extracellular), encoded by SLC16A7 or SLC16A1 or SLC16A4 or SLC16A5. PMID 12739169.
- butyrate [extracellular] + L-lactate [cytosol] ⇌ butyrate [cytosol] + L-lactate [extracellular]. transport of butyrate and L-lactate (cytosol to extracellular), encoded by SLC16A8 or SLC16A7 or SLC16A3 or SLC16A1 or SLC16A4 or SLC16A5. PMID 12739169.
- butyrate [cytosol] + retinoate [extracellular] ⇌ butyrate [extracellular] + retinoate [cytosol]. transport of butyrate and retinoate (cytosol to extracellular), encoded by SLC16A4 or SLC16A5. PMID 12739169.
- butyrate [extracellular] + Na+ [extracellular] ⇌ butyrate [cytosol] + Na+ [cytosol]. Butyrate Transport by Smct1, encoded by SLC5A8.
- butyrate [extracellular] + H+ [extracellular] ⇌ butyrate [cytosol] + H+ [cytosol]. Butyrate Transport via Proton Symport, Reversible, encoded by SLC16A1. PMID 10510291, 11827462, 12739169, 7835905, 8476015, 9508842, 9649795, 9824713.
- formate [cytosol] + retinoate [extracellular] ⇌ formate [extracellular] + retinoate [cytosol]. transport of formate and retinoate (cytosol to extracellular), encoded by SLC16A4 or SLC16A5. PMID 12739169.
- propanoate [cytosol] + retinoate [extracellular] ⇌ propanoate [extracellular] + retinoate [cytosol]. transport of propanoate and retinoate (cytosol to extracellular), encoded by SLC16A8 or SLC16A4 or SLC16A5. PMID 12739169.
- propanoate [extracellular] → propanoate [cytosol]. Propionate Transport, Diffusion, no gene assigned. PMID 8135845.
- propanoate [cytosol] → propanoate [mitochondria]. Propionate Transport, Diffusion, no gene assigned. PMID 8135845.
- propanoate [cytosol] + pyruvate [extracellular] ⇌ propanoate [extracellular] + pyruvate [cytosol]. transport of propanoate and pyruvate (cytosol to extracellular), encoded by SLC16A8 or SLC16A7 or SLC16A3 or SLC16A1 or SLC16A4 or SLC16A5. PMID 12739169.
- L-lactate [cytosol] + propanoate [extracellular] ⇌ L-lactate [extracellular] + propanoate [cytosol]. transport of L-lactate and propanoate (cytosol to extracellular), encoded by SLC16A8 or SLC16A7 or SLC16A3 or SLC16A1 or SLC16A4 or SLC16A5. PMID 12739169.
- L-lactate [cytosol] + retinoate [extracellular] ⇌ L-lactate [extracellular] + retinoate [cytosol]. transport of L-lactate and retinoate (cytosol to extracellular), encoded by SLC16A8 or SLC16A7 or SLC16A3 or SLC16A1 or SLC16A4 or SLC16A5. PMID 12739169.
- L-lactate [extracellular] + Na+ [extracellular] → L-lactate [cytosol] + Na+ [cytosol]. transport of L-lactate (cytosol to extracellular), encoded by SLC5A8.
- L-lactate [cytosol] + urate [extracellular] → L-lactate [extracellular] + urate [cytosol]. transport of L-lactate and urate (cytosol to extracellular), encoded by SLC22A12.
- 15-keto-prostaglandin F2alpha [cytosol] + L-lactate [extracellular] ⇌ 15-keto-prostaglandin F2alpha [extracellular] + L-lactate [cytosol]. Transport of 15-Keto-Prostaglandin F2A, Lactate Antiport (EC 3.1.1.4), no gene assigned. PMID 11997326.
- L-lactate [extracellular] + prostaglandin A2 [cytosol] ⇌ L-lactate [cytosol] + prostaglandin A2 [extracellular]. Transport of Prostaglandin A2, Lactate Antiport, no gene assigned. PMID 11997326.
- L-lactate [extracellular] + prostaglandin J2 [cytosol] ⇌ L-lactate [cytosol] + prostaglandin J2 [extracellular]. Transport of Prostaglandin J2, Lactate Antiport, no gene assigned. PMID 11997326.
- 6-oxo-prostaglandin F1alpha [cytosol] + L-lactate [extracellular] ⇌ 6-oxo-prostaglandin F1alpha [extracellular] + L-lactate [cytosol]. Transport of 6-Oxo-Prostaglandin F1Alpha, Lactate Antiport, no gene assigned. PMID 11997326.
- 15-deoxy-delta-12,14-PGD2 [cytosol] + L-lactate [extracellular] ⇌ 15-deoxy-delta-12,14-PGD2 [extracellular] + L-lactate [cytosol]. Transport of 15-Deoxy-Pgd2, Antiport with Lactate, no gene assigned. PMID 11997326.
- prostaglandin J2 [cytosol] ⇌ prostaglandin J2 [extracellular]. Transport of Prostaglandin J2, Diffusion, no gene assigned.
- prostaglandin A2 [cytosol] ⇌ prostaglandin A2 [extracellular]. transport of prostaglandin A2 (cytosol to extracellular), no gene assigned. PMID 12883891, 12856180, 11023036, 1554704, 18021224, 4553030, 793184, 8725559, 8781017, 12739169.
- ATP [cytosol] + H2O [cytosol] + urate [cytosol] → ADP [cytosol] + H+ [cytosol] + Pi [cytosol] + urate [extracellular]. transport of urate (cytosol to extracellular), encoded by ABCC4. PMID 16586096.
- urate [extracellular] → urate [cytosol]. transport of urate (cytosol to extracellular), encoded by SLC2A9.
- retinoate [cytosol] ⇌ retinoate [extracellular]. transport of retinoate (cytosol to extracellular), no gene assigned.
- retinoate [cytosol] → retinoate [endoplasmic reticulum]. transport of retinoate (cytosol to endoplasmic reticulum), no gene assigned.
- Na+ [extracellular] + propanoate [extracellular] ⇌ Na+ [cytosol] + propanoate [cytosol]. Propionate Transport by Smct1, encoded by SLC5A8.
- Na+ [extracellular] + pyruvate [extracellular] ⇌ Na+ [cytosol] + pyruvate [cytosol]. Pyruvate Transport by Smct1, encoded by SLC5A8.
- chloride [extracellular] + 2 formate [cytosol] → chloride [cytosol] + 2 formate [extracellular]. transport of chloride and formate (cytosol to extracellular), encoded by SLC26A4.
- 2 chloride [extracellular] + formate [cytosol] → 2 chloride [cytosol] + formate [extracellular]. transport of chloride and formate (cytosol to extracellular), encoded by SLC26A6.
- formate [cytosol] ⇌ formate [nucleus]. transport of formate (cytosol to nucleus), no gene assigned.
- prostaglandin E3 [nucleus] ⇌ prostaglandin E3 [cytosol]. Transport of Prostaglandin E3, Intracellular, no gene assigned.
- prostaglandin D3 [cytosol] ⇌ prostaglandin D3 [extracellular]. transport of prostaglandin D3 (cytosol to extracellular), encoded by SLC22A10. PMID 12883891, 12856180, 11023036, 1554704, 18021224, 4553030, 793184, 8725559, 8781017, 12739169.
- arachidonate [extracellular] + Na+ [extracellular] → arachidonate [cytosol] + Na+ [cytosol]. transport of arachidonate (cytosol to extracellular) (EC 6.2.1.-), encoded by SLC27A6 or SLC27A1 or SLC27A3 or SLC27A4.
- arachidonate [extracellular] + ATP [cytosol] + CoA [cytosol] → AMP [cytosol] + arachidonoyl-CoA [cytosol] + PPi [cytosol]. Arachidonate (N-C18:1) Transport by FATP, encoded by SLC27A1 or SLC27A4.
- arachidonoyl-CoA [cytosol] ⇌ arachidonoyl-CoA [peroxisome]. Fatty Acid Intracellular Transport (EC 2.3.1.21), no gene assigned.
- arachidonoyl-CoA [cytosol] + ATP [cytosol] + H2O [cytosol] → ADP [cytosol] + arachidonoyl-CoA [peroxisome] + H+ [cytosol] + Pi [cytosol]. transport of arachidonyl-CoA (cytosol to peroxisome), encoded by IDH3G or PDZD4 or ABCD1 or PNCK or BCAP31. PMID 18619829.
- 2 chloride [extracellular] + Na+ [extracellular] + NH4+ [extracellular] → 2 chloride [cytosol] + Na+ [cytosol] + NH4+ [cytosol]. transport of chloride (cytosol to extracellular), encoded by SLC12A2 or SLC12A1.
- chloride [extracellular] + NH4+ [extracellular] → chloride [cytosol] + NH4+ [cytosol]. transport of chloride (cytosol to extracellular), encoded by SLC12A7 or SLC12A4 or SLC12A6.
- chloride [extracellular] + iodide [cytosol] → chloride [cytosol] + iodide [extracellular]. transport of chloride and iodide (cytosol to extracellular), encoded by SLC26A4. PMID 15155570, 18565999.
- iodide [extracellular] + 2 Na+ [extracellular] → iodide [cytosol] + 2 Na+ [cytosol]. transport of iodide (cytosol to extracellular), encoded by SLC5A5. PMID 9341168, 12488351.
- iodide [cytosol] ⇌ iodide [endoplasmic reticulum]. transport of iodide (cytosol to endoplasmic reticulum), no gene assigned.
- iodide [cytosol] → iodide [extracellular]. transport of iodide (cytosol to extracellular), encoded by SLC5A8.
- chloride [extracellular] + guanidinoacetate [extracellular] + 2 Na+ [extracellular] → chloride [cytosol] + guanidinoacetate [cytosol] + 2 Na+ [cytosol]. Transport of Guanidinoacetic Acid, no gene assigned.
- guanidinoacetate [extracellular] ⇌ guanidinoacetate [cytosol]. Transport of Guanidinoacetic Acid, no gene assigned.
- beta-alanine [extracellular] + chloride [extracellular] + 2 Na+ [extracellular] → beta-alanine [cytosol] + chloride [cytosol] + 2 Na+ [cytosol]. transport of beta-alanine and chloride (cytosol to extracellular), encoded by SLC6A6 or SLC6A14.
- beta-alanine [cytosol] ⇌ beta-alanine [mitochondria]. transport of beta-alanine (cytosol to mitochondria), no gene assigned. PMID 10721894, 11787643, 12269802, 12504794, 16955229, 17401668, 18599538, 3132542, 487087, 551321, 6418146, 7731061, 8010975, 8382624, 8654117, 8899554, 911815, 917262.
- ATP [cytosol] + 3 beta-alanine [cytosol] + H2O [cytosol] → ADP [cytosol] + 3 beta-alanine [extracellular] + H+ [cytosol] + Pi [cytosol]. transport of beta-alanine (cytosol to extracellular), encoded by SLC32A1.
- beta-alanine [extracellular] → beta-alanine [cytosol]. transport of beta-alanine (cytosol to extracellular), no gene assigned. PMID 10721894, 11787643, 12269802, 12504794, 16955229, 17401668, 18599538, 3132542, 487087, 551321, 6418146, 7731061, 8010975, 8382624, 8654117, 8899554, 911815, 917262.
- beta-alanine [extracellular] + H+ [extracellular] → beta-alanine [cytosol] + H+ [cytosol]. Transport of Beta Alanine by Pat1 in Renal And Intestinal Cells, encoded by SLC36A1. PMID 17123464, 18400692, 11390972, 15345686, 18195088.
- beta-alanine [extracellular] + 2 chloride [extracellular] + 3 Na+ [extracellular] → beta-alanine [cytosol] + 2 chloride [cytosol] + 3 Na+ [cytosol]. transport of beta-alanine and chloride (cytosol to extracellular), encoded by SLC6A12.
- chloride [extracellular] + choline [extracellular] + Na+ [extracellular] → chloride [cytosol] + choline [cytosol] + Na+ [cytosol]. transport of chloride and choline (cytosol to extracellular), encoded by SLC5A7.
- choline [cytosol] ⇌ choline [extracellular]. transport of choline (cytosol to extracellular), encoded by SLC44A1 or SLC22A2 or SLC44A2 or SLC44A5 or SLC44A3 or SLC22A1 or SLC22A5 or SLC44A4. PMID 16636297, 18632827, 8707261.
- choline [extracellular] + Na+ [extracellular] → choline [cytosol] + Na+ [cytosol]. transport of choline (cytosol to extracellular), encoded by SLC5A7.
- choline [cytosol] ⇌ choline [nucleus]. transport of choline (cytosol to nucleus), no gene assigned.
- choline [cytosol] ⇌ choline [Golgi apparatus]. transport of choline (cytosol to Golgi apparatus), no gene assigned.
- choline [cytosol] ⇌ choline [endoplasmic reticulum]. transport of choline (cytosol to endoplasmic reticulum), no gene assigned.
- choline [cytosol] ⇌ choline [mitochondria]. transport of choline (cytosol to mitochondria), no gene assigned.
- taurine [cytosol] ⇌ taurine [peroxisome]. transport of taurine (cytosol to peroxisome), encoded by SLC6A6.
- Na+ [cytosol] + taurine [cytosol] ⇌ Na+ [peroxisome] + taurine [peroxisome]. transport of taurine (cytosol to peroxisome), encoded by SLC6A6.
- taurine [cytosol] → taurine [extracellular]. Secretion of Taurine, no gene assigned. PMID 14992263.
- 2 Na+ [extracellular] + taurine [extracellular] → 2 Na+ [cytosol] + taurine [cytosol]. transport of taurine (cytosol to extracellular), encoded by SLC6A6.
- H+ [extracellular] + taurine [extracellular] → H+ [cytosol] + taurine [cytosol]. Transport of Taurine by Pat1, encoded by SLC36A1. PMID 19074966, 18195088, 18400692, 15345686, 17123464, 11416204.
- L-cysteate [cytosol] → L-cysteate [mitochondria]. Transport of L-Cysteate, Diffusion, no gene assigned.
- estrone 3-sulfate [extracellular] → estrone 3-sulfate [cytosol]. transport of estrone 3-sulfate (cytosol to extracellular), encoded by SLCO2B1. PMID 12883891, 12856180, 11023036, 1554704, 18021224, 4553030, 793184, 8725559, 8781017, 12739169.
- estrone 3-sulfate [extracellular] + 2 Na+ [extracellular] → estrone 3-sulfate [cytosol] + 2 Na+ [cytosol]. transport of estrone 3-sulfate (cytosol to extracellular), encoded by SLC10A1 or SLC10A2.
- ATP [cytosol] + estrone 3-sulfate [extracellular] + H2O [cytosol] → ADP [cytosol] + estrone 3-sulfate [cytosol] + H+ [cytosol] + Pi [cytosol]. Estrone-Sulphate Transport by ABCa8, encoded by ABCA8.
- estrone 3-sulfate [extracellular] + (S)-2-hydroxyglutarate [cytosol] → estrone 3-sulfate [cytosol] + (S)-2-hydroxyglutarate [extracellular]. transport of (S)-2-hydroxyglutarate and estrone 3-sulfate (cytosol to extracellular), encoded by SLC22A11. PMID 18365245.
- 3 Na+ [extracellular] + (S)-2-hydroxyglutarate [extracellular] → 3 Na+ [cytosol] + (S)-2-hydroxyglutarate [cytosol]. Transport of (S)-2-hydroxyglutarate, sodium symport (NaDC3), encoded by SLC13A3. PMID 18365245, 21264516.
- 2-aminoadipate 6-semialdehyde [cytosol] + L-2-aminoadipate [mitochondria] ⇌ 2-aminoadipate 6-semialdehyde [mitochondria] + L-2-aminoadipate [cytosol]. transport of 2-aminoadipate 6-semialdehyde (cytosol to mitochondria), no gene assigned.
- L-2-aminoadipate [extracellular] ⇌ L-2-aminoadipate [cytosol]. Transport of L-2-Aminoadipate, no gene assigned.
- acetate [cytosol] ⇌ acetate [Golgi apparatus]. transport of acetate (cytosol to Golgi apparatus), encoded by SLC16A13.
- acetate [peroxisome] ⇌ acetate [cytosol]. transport of acetate (cytosol to peroxisome), encoded by PXMP2. PMID 19352492. PXMP2 forms a non-selective pore in the peroxisomal membrane; Pxmp2-/- mice keep part of this permeability (PMID:19352492)
- 2-hydroxybutyrate [extracellular] + H+ [extracellular] → 2-hydroxybutyrate [cytosol] + H+ [cytosol]. transport of 2-hydroxybutyrate (cytosol to extracellular), encoded by SLC16A7 or SLC16A3 or SLC16A1.
- decanoic acid [extracellular] ⇌ decanoic acid [cytosol]. transport of decanoic acid (cytosol to extracellular), encoded by SLC27A6 or FABP3 or SLC27A1 or CD36 or SLC27A3 or FABP2 or FABP1 or FABP7 or FABP5 or SLC27A4 or FABP6 or FABP4 or FABP12 or FABP9. PMID 12856180, 12883891, 11023036, 1554704, 18021224, 4553030, 793184, 8725559, 8781017, 12739169.
- ATP [cytosol] + decanoic acid [cytosol] + H2O [cytosol] → ADP [cytosol] + decanoic acid [extracellular] + H+ [cytosol] + Pi [cytosol]. ATP-Binding Cassette (ABC) Tcdb:3.A.1.211.1 (EC 1.3.1.27), encoded by ABCA1. PMID 16858612.
- heptylic acid [extracellular] ⇌ heptylic acid [cytosol]. transport of heptylic acid (cytosol to extracellular), encoded by SLC27A6 or FABP3 or SLC27A1 or CD36 or SLC27A3 or FABP2 or FABP1 or FABP7 or FABP5 or SLC27A4 or FABP6 or FABP4 or FABP12 or FABP9.
- hexanoic acid [extracellular] ⇌ hexanoic acid [cytosol]. transport of hexanoic acid (cytosol to extracellular), encoded by SLC27A6 or FABP3 or SLC27A1 or CD36 or SLC27A3 or FABP2 or FABP1 or FABP7 or FABP5 or SLC27A4 or FABP6 or FABP4 or FABP12 or FABP9.
- hexanoic acid [mitochondria] ⇌ hexanoic acid [cytosol]. Transport of Hexanoate (N-C6:0), Mitochondrial, no gene assigned.
- hexanoic acid [peroxisome] ⇌ hexanoic acid [cytosol]. Transport of Hexanoate (N-C6:0), Peroxisome, no gene assigned.
- nonanoic acid [extracellular] ⇌ nonanoic acid [cytosol]. transport of nonanoic acid (cytosol to extracellular), encoded by SLC27A6 or FABP3 or SLC27A1 or CD36 or SLC27A3 or FABP2 or FABP1 or FABP7 or FABP5 or SLC27A4 or FABP6 or FABP4 or FABP12 or FABP9.
- octanoic acid [extracellular] ⇌ octanoic acid [cytosol]. transport of octanoic acid (cytosol to extracellular), encoded by SLC27A6 or FABP3 or SLC27A1 or CD36 or SLC27A3 or FABP2 or FABP1 or FABP7 or FABP5 or SLC27A4 or FABP6 or FABP4 or FABP12 or FABP9.
- undecylic acid [extracellular] ⇌ undecylic acid [cytosol]. transport of undecylic acid (cytosol to extracellular), encoded by SLC27A6 or FABP3 or SLC27A1 or CD36 or SLC27A3 or FABP2 or FABP1 or FABP7 or FABP5 or SLC27A4 or FABP6 or FABP4 or FABP12 or FABP9.
- valeric acid [extracellular] ⇌ valeric acid [cytosol]. transport of valeric acid (cytosol to extracellular), encoded by FABP3 or SLC27A1 or CD36 or SLC27A3 or FABP2 or FABP1 or FABP7 or FABP5 or SLC27A4 or FABP6 or FABP4 or FABP12 or FABP9.
- cholesterol-ester pool [extracellular] → cholesterol-ester pool [lysosome]. transport of cholesterol-ester pool (extracellular to lysosome), encoded by SCARB1.
- cholesterol-ester pool [lysosome] → cholesterol-ester pool [endoplasmic reticulum]. transport of cholesterol-ester pool (lysosome to endoplasmic reticulum), no gene assigned.
- cholesterol-ester pool [cytosol] ⇌ cholesterol-ester pool [endoplasmic reticulum]. transport of cholesterol-ester pool (cytosol to endoplasmic reticulum), no gene assigned.
- 10-formyl-THF [cytosol] ⇌ 10-formyl-THF [mitochondria]. 10-Formyltetrahydrofolate Mitochondrial Transport via Diffusion, no gene assigned. PMID 11375437.
- provitamin D3 [endoplasmic reticulum] ⇌ provitamin D3 [cytosol]. Cholesterol Precursor Intracellular Transport, no gene assigned.
- ATP [cytosol] + H2O [cytosol] + provitamin D3 [cytosol] → ADP [cytosol] + H+ [cytosol] + Pi [cytosol] + provitamin D3 [extracellular]. Transport of Cholesta-5, 7-Dien-3Beta-Ol, Active Transport (EC 3.1.1.4), no gene assigned.
- provitamin D3 [cytosol] ⇌ provitamin D3 [extracellular]. Transport of Cholesta-5, 7-Dien-3Beta-Ol, Diffusion (EC 3.1.1.4), no gene assigned.
- acetyl-CoA [cytosol] ⇌ acetyl-CoA [endoplasmic reticulum]. acetyl-CoA transport, encoded by SLC33A1.
- (7Z,10Z,13Z,16Z)-docosatetraenoyl-CoA [cytosol] ⇌ (7Z,10Z,13Z,16Z)-docosatetraenoyl-CoA [peroxisome]. Fatty Acid Intracellular Transport, no gene assigned.
- 3 ATP [cytosol] + 7 H+ [cytosol] + 3 H2O [cytosol] → 3 ADP [cytosol] + 10 H+ [lysosome] + 3 Pi [cytosol]. V-Type ATPase, H+ Transporting, Lysosomal (EC 7.1.2.2), encoded by ((ATP6AP1 and ATP6V0A4 and ATP6V0E1 and ATP6V0B and ATP6V0D2 and ATP6V0C) or (ATP6AP1 and ATP6V0E1 and ATP6V0B and ATP6V0D2 and ATP6V0A2 and ATP6V0C) or (ATP6AP1 and ATP6V0A4 and ATP6V0E1 and ATP6V0B and ATP6V0D1 and ATP6V0C) or (ATP6V0A1 and ATP6AP1 and ATP6V0E1 and ATP6V0B and ATP6V0D2 and ATP6V0C) or (ATP6V0A1 and ATP6AP1 and ATP6V0E1 and ATP6V0B and ATP6V0D1 and ATP6V0C) or (ATP6AP1 and TCIRG1 and ATP6V0E1 and ATP6V0B and ATP6V0D1 and ATP6V0C) or (ATP6AP1 and ATP6V0E1 and ATP6V0B and ATP6V0D1 and ATP6V0A2 and ATP6V0C) or (ATP6AP1 and TCIRG1 and ATP6V0E1 and ATP6V0B and ATP6V0D2 and ATP6V0C)) and ((ATP6V1H and ATP6V1D and ATP6V1A and ATP6V1F and ATP6V1G1 and ATP6V1B2 and ATP6V1C1 and ATP6V1E2) or (ATP6V1H and ATP6V1D and ATP6V1A and ATP6V1B1 and ATP6V1F and ATP6V1G1 and ATP6V1C1 and ATP6V1E2) or (ATP6V1H and ATP6V1D and ATP6V1A and ATP6V1F and ATP6V1G1 and ATP6V1C2 and ATP6V1B2 and ATP6V1E2) or (ATP6V1H and ATP6V1D and ATP6V1A and ATP6V1F and ATP6V1E1 and ATP6V1G1 and ATP6V1B2 and ATP6V1C1) or (ATP6V1H and ATP6V1D and ATP6V1A and ATP6V1B1 and ATP6V1F and ATP6V1E1 and ATP6V1G1 and ATP6V1C1) or (ATP6V1H and ATP6V1D and ATP6V1A and ATP6V1F and ATP6V1B2 and ATP6V1C1 and ATP6V1G2 and ATP6V1E2) or (ATP6V1H and ATP6V1D and ATP6V1A and ATP6V1F and ATP6V1C2 and ATP6V1B2 and ATP6V1G2 and ATP6V1E2) or (ATP6V1H and ATP6V1D and ATP6V1A and ATP6V1F and ATP6V1E1 and ATP6V1B2 and ATP6V1C1 and ATP6V1G2) or (ATP6V1H and ATP6V1D and ATP6V1A and ATP6V1B1 and ATP6V1F and ATP6V1E1 and ATP6V1G3 and ATP6V1C1) or (ATP6V1H and ATP6V1D and ATP6V1A and ATP6V1F and ATP6V1C2 and ATP6V1B2 and ATP6V1G3 and ATP6V1E2) or (ATP6V1H and ATP6V1D and ATP6V1A and ATP6V1B1 and ATP6V1F and ATP6V1E1 and ATP6V1C2 and ATP6V1G2) or (ATP6V1H and ATP6V1D and ATP6V1A and ATP6V1B1 and ATP6V1F and ATP6V1C2 and ATP6V1G2 and ATP6V1E2) or (ATP6V1H and ATP6V1D and ATP6V1A and ATP6V1B1 and ATP6V1F and ATP6V1E1 and ATP6V1C1 and ATP6V1G2) or (ATP6V1H and ATP6V1D and ATP6V1A and ATP6V1F and ATP6V1B2 and ATP6V1G3 and ATP6V1C1 and ATP6V1E2) or (ATP6V1H and ATP6V1D and ATP6V1A and ATP6V1F and ATP6V1E1 and ATP6V1B2 and ATP6V1G3 and ATP6V1C1) or (ATP6V1H and ATP6V1D and ATP6V1A and ATP6V1B1 and ATP6V1F and ATP6V1C1 and ATP6V1G2 and ATP6V1E2) or (ATP6V1H and ATP6V1D and ATP6V1A and ATP6V1B1 and ATP6V1F and ATP6V1G3 and ATP6V1C1 and ATP6V1E2) or (ATP6V1H and ATP6V1D and ATP6V1A and ATP6V1F and ATP6V1E1 and ATP6V1C2 and ATP6V1B2 and ATP6V1G3) or (ATP6V1H and ATP6V1D and ATP6V1A and ATP6V1F and ATP6V1E1 and ATP6V1C2 and ATP6V1B2 and ATP6V1G2) or (ATP6V1H and ATP6V1D and ATP6V1A and ATP6V1B1 and ATP6V1F and ATP6V1E1 and ATP6V1C2 and ATP6V1G3) or (ATP6V1H and ATP6V1D and ATP6V1A and ATP6V1B1 and ATP6V1F and ATP6V1C2 and ATP6V1G3 and ATP6V1E2) or (ATP6V1H and ATP6V1D and ATP6V1A and ATP6V1B1 and ATP6V1F and ATP6V1G1 and ATP6V1C2 and ATP6V1E2) or (ATP6V1H and ATP6V1D and ATP6V1A and ATP6V1B1 and ATP6V1F and ATP6V1E1 and ATP6V1G1 and ATP6V1C2) or (ATP6V1H and ATP6V1D and ATP6V1A and ATP6V1F and ATP6V1E1 and ATP6V1G1 and ATP6V1C2 and ATP6V1B2)). PMID 10224039, 12628346, 33065002.
- Beta-Tocopherol [extracellular] → Beta-Tocopherol [cytosol]. Beta-Tocopherol (Vit. E) Transport, no gene assigned.
- benzoate [extracellular] ⇌ benzoate [cytosol]. Benzoate Transport (Diffusion) (EC 3.5.1.6), no gene assigned.
- benzoate [cytosol] ⇌ benzoate [endoplasmic reticulum]. Benzene Transporter, Endoplasmic Reticulum, no gene assigned.
- benzoate [cytosol] ⇌ benzoate [mitochondria]. Intracellular Transport of Benzoate, no gene assigned.
- CDP-diacylglycerol-LD-PI pool [cytosol] ⇌ CDP-diacylglycerol-LD-PI pool [mitochondria]. Intracellular Transport (EC 1.1.1.197), no gene assigned.
- (7Z,10Z,13Z,16Z,19Z)-docosapentaenoyl-CoA [cytosol] ⇌ (7Z,10Z,13Z,16Z,19Z)-docosapentaenoyl-CoA [peroxisome]. Fatty Acid Intracellular Transport, no gene assigned.
- CO2 [nucleus] ⇌ CO2 [cytosol]. CO2 Nuclear Transport via Diffusion, no gene assigned.
- ceramide-1P pool [cytosol] ⇌ ceramide-1P pool [extracellular]. Crmp Hs Transport (EC 2.7.7.15), no gene assigned. PMID 15585321.
- 4,8-dimethylnonanoylcarnitine [peroxisome] ⇌ 4,8-dimethylnonanoylcarnitine [mitochondria]. Carnitine Transport Peroxisome to Mitochondria, no gene assigned. PMID 12814641, 15464416.
- 1,2-diacylglycerol-LD-TAG pool [endoplasmic reticulum] → 1,2-diacylglycerol-LD-TAG pool [cytosol]. Transport of Diacylglycerol, Endoplasmatic Reticulum (EC 3.5.4.4), no gene assigned.
- 1,2-diacylglycerol-LD-TAG pool [extracellular] ⇌ 1,2-diacylglycerol-LD-TAG pool [cytosol]. Diacylglycerol Transport (EC 2.7.1.107), no gene assigned.
- 1,2-diacylglycerol-LD-TAG pool [nucleus] ⇌ 1,2-diacylglycerol-LD-TAG pool [cytosol]. transport of 1,2-diacylglycerol-LD-TAG pool (cytosol to nucleus), no gene assigned. PMID 29937227, 32530796. Lipid with no transporter: the outer nuclear membrane is continuous with the ER and joins the inner nuclear membrane at the nuclear pores, so the lipid reaches the nuclear envelope and inner nuclear membrane by lateral diffusion in this continuous membrane (PMID:29937227, PMID:32530796).
- pentanoyl-CoA [cytosol] ⇌ pentanoyl-CoA [mitochondria]. transport of pentanoyl-CoA (cytosol to mitochondria), no gene assigned.
- heptanoyl-CoA [cytosol] ⇌ heptanoyl-CoA [mitochondria]. transport of heptanoyl-CoA (cytosol to mitochondria), no gene assigned.
- octanoyl-CoA [cytosol] ⇌ octanoyl-CoA [mitochondria]. transport of octanoyl-CoA (cytosol to mitochondria), no gene assigned.
- nonanoyl-CoA [cytosol] ⇌ nonanoyl-CoA [mitochondria]. transport of nonanoyl-CoA (cytosol to mitochondria), no gene assigned.
- decanoyl-CoA [cytosol] ⇌ decanoyl-CoA [mitochondria]. transport of decanoyl-CoA (cytosol to mitochondria), no gene assigned.
- undecanoyl-CoA [cytosol] ⇌ undecanoyl-CoA [mitochondria]. transport of undecanoyl-CoA (cytosol to mitochondria), no gene assigned.
- dihydrofolate [cytosol] ⇌ dihydrofolate [mitochondria]. Dihydrofolate Reversible Mitochondrial Transport (EC 2.8.2.2), no gene assigned. PMID 11375437.
- (3R)-phytanic acid [extracellular] ⇌ (3R)-phytanic acid [cytosol]. transport of (3R)-phytanic acid (cytosol to extracellular) (EC 1.14.99.1), no gene assigned.
- (3R)-phytanic acid [cytosol] → (3R)-phytanic acid [peroxisome]. transport of (3R)-phytanic acid (cytosol to peroxisome), no gene assigned.
- ATP [cytosol] + 2 H2O [cytosol] + (3R)-phytanoyl-CoA [cytosol] ⇌ ADP [cytosol] + CoA [cytosol] + 2 H+ [cytosol] + (3R)-phytanic acid [peroxisome] + Pi [cytosol]. ATP binding cassette subfamily D ((3R)-phytanoyl-CoA), encoded by ABCD3. PMID 24333844, 33500543.
- PI pool [cytosol] ⇌ PI pool [endoplasmic reticulum]. transport of PI pool (cytosol to endoplasmic reticulum), no gene assigned.
- ATP [cytosol] + bile-PC pool [cytosol] + H2O [cytosol] → ADP [cytosol] + bile-PC pool [extracellular] + H+ [cytosol] + Pi [cytosol]. transport of bile-PC pool (cytosol to extracellular), encoded by ABCB4. PMID 12663868, 16622704, 17404808.
- acyl-CoA pool [cytosol] → acyl-CoA pool [mitochondria]. transport of acyl-CoA pool (cytosol to mitochondria), no gene assigned. PMID 1550861.
- CL pool [cytosol] ⇌ CL pool [mitochondria]. transport of CL pool (cytosol to mitochondria), no gene assigned.
- CDP-diacylglycerol-LD-PI pool [lysosome] → CDP-diacylglycerol-LD-PI pool [endoplasmic reticulum]. transport of CDP-diacylglycerol-LD-PI pool (lysosome to endoplasmic reticulum), no gene assigned.
- CDP-ethanolamine [cytosol] ⇌ CDP-ethanolamine [Golgi apparatus]. transport of CDP-ethanolamine (cytosol to Golgi apparatus), no gene assigned.
- TAG-LD pool [cytosol] ⇌ TAG-LD pool [endoplasmic reticulum]. transport of TAG-LD pool (cytosol to endoplasmic reticulum), encoded by DAGLA or DAGLB. PMID 10856719.
- GO3P [peroxisome] → GO3P [cytosol]. transport of GO3P (cytosol to peroxisome), no gene assigned. PMID 11275267.
- CMP [cytosol] ⇌ CMP [Golgi apparatus]. transport of CMP (cytosol to Golgi apparatus), no gene assigned.
- ceramide pool [cytosol] ⇌ ceramide pool [endoplasmic reticulum]. transport of ceramide pool (cytosol to endoplasmic reticulum), encoded by CERT1 or VAPB or CSNK1G2 or PPM1L or PRKD1. PMID 10856719.
- ceramide pool [cytosol] → ceramide pool [Golgi apparatus]. transport of ceramide pool (cytosol to Golgi apparatus), encoded by CERT1.
- CoA [cytosol] ⇌ CoA [Golgi apparatus]. transport of CoA (cytosol to Golgi apparatus), no gene assigned.
- glucosylceramide pool [cytosol] → glucosylceramide pool [endoplasmic reticulum]. transport of glucosylceramide pool (cytosol to endoplasmic reticulum), encoded by CERT1. PMID 10856719.
- glucosylceramide pool [cytosol] ⇌ glucosylceramide pool [lysosome]. transport of glucosylceramide pool (cytosol to lysosome), no gene assigned.
- glucosylceramide pool [cytosol] ⇌ glucosylceramide pool [extracellular]. transport of glucosylceramide pool (cytosol to extracellular), encoded by GLTP.
- ATP [Golgi apparatus] + glucosylceramide pool [extracellular] + H2O [Golgi apparatus] → ADP [Golgi apparatus] + glucosylceramide pool [Golgi apparatus] + H+ [Golgi apparatus] + Pi [Golgi apparatus]. Endocytosis of Glucosylceramide, no gene assigned.
- glucosylceramide pool [cytosol] ⇌ glucosylceramide pool [Golgi apparatus]. transport of glucosylceramide pool (cytosol to Golgi apparatus), encoded by CERT1.
- glucosylceramide pool [Golgi apparatus] → glucosylceramide pool [extracellular]. Vesicle Transport of Glucosylceramide from Golgi to Extracellular, no gene assigned.
- ATP [lysosome] + glucosylceramide pool [extracellular] + H2O [lysosome] → ADP [lysosome] + glucosylceramide pool [lysosome] + H+ [lysosome] + Pi [lysosome]. Endocytosis of Glucosylceramide, no gene assigned.
- SM pool [cytosol] ⇌ SM pool [endoplasmic reticulum]. transport of SM pool (cytosol to endoplasmic reticulum), no gene assigned.
- sphingosine-1-phosphate [cytosol] ⇌ sphingosine-1-phosphate [extracellular]. transport of sphingosine-1-phosphate (cytosol to extracellular), no gene assigned.
- D-galactosyl-N-acylsphingosine [cytosol] ⇌ D-galactosyl-N-acylsphingosine [lysosome]. transport of D-galactosyl-N-acylsphingosine (cytosol to lysosome), no gene assigned.
- SM pool [cytosol] ⇌ SM pool [lysosome]. transport of SM pool (cytosol to lysosome), no gene assigned.
- SM pool [lysosome] → SM pool [endoplasmic reticulum]. transport of SM pool (lysosome to endoplasmic reticulum), no gene assigned.
- sphingosine [cytosol] ⇌ sphingosine [lysosome]. transport of sphingosine (cytosol to lysosome), no gene assigned.
- globotriaosylceramide [cytosol] ⇌ globotriaosylceramide [lysosome]. transport of globotriaosylceramide (cytosol to lysosome), no gene assigned.
- GM1 [cytosol] ⇌ GM1 [lysosome]. transport of GM1 (cytosol to lysosome), no gene assigned.
- psychosine [cytosol] ⇌ psychosine [lysosome]. transport of psychosine (cytosol to lysosome), no gene assigned.
- PAPS [cytosol] ⇌ PAPS [lysosome]. transport of PAPS (cytosol to lysosome), no gene assigned.
- 5(S)-HPETE [cytosol] ⇌ 5(S)-HPETE [mitochondria]. transport of 5(S)-HPETE (cytosol to mitochondria), no gene assigned.
- 5(S)-HETE [cytosol] → 5(S)-HETE [endoplasmic reticulum]. transport of 5(S)-HETE (cytosol to endoplasmic reticulum), no gene assigned.
- GSH [cytosol] ⇌ GSH [endoplasmic reticulum]. transport of GSH (cytosol to endoplasmic reticulum), no gene assigned.
- farnesyl-PP [peroxisome] ⇌ farnesyl-PP [cytosol]. Lipid, Flip-Flop Intracellular Transport (EC 6.3.2.17), no gene assigned. PMID 12840657.
- farnesyl-PP [cytosol] ⇌ farnesyl-PP [endoplasmic reticulum]. Transport of Farnesyl Diphosphate into the Endoplasmic Reticulum, no gene assigned. required for cholesterol synthesis in E.R.
- farnesyl-PP [peroxisome] ⇌ farnesyl-PP [endoplasmic reticulum]. Lipid, Flip-Flop Intracellular Transport (EC 6.3.2.17), no gene assigned. PMID 12121718, 12840657, 14713247.
- Ley Glycolipid [extracellular] ⇌ Ley Glycolipid [cytosol]. Blood Group Intracellular Transport, no gene assigned.
- Ley Glycolipid [Golgi apparatus] ⇌ Ley Glycolipid [cytosol]. Blood Group Intracellular Transport, no gene assigned.
- acetyl-CoA [cytosol] ⇌ acetyl-CoA [nucleus]. transport of acetyl-CoA (cytosol to nucleus), no gene assigned.
- H+ [cytosol] ⇌ H+ [nucleus]. transport of H+ (cytosol to nucleus), no gene assigned.
- 20-COOH-LTB4 [cytosol] ⇌ 20-COOH-LTB4 [peroxisome]. transport of 20-COOH-LTB4 (cytosol to peroxisome), no gene assigned.
- 5-oxo-6-trans-LTB4 [cytosol] ⇌ 5-oxo-6-trans-LTB4 [endoplasmic reticulum]. transport of 5-oxo-6-trans-LTB4 (cytosol to endoplasmic reticulum), no gene assigned.
- 5-oxo-6-trans-LTB4 [cytosol] ⇌ 5-oxo-6-trans-LTB4 [peroxisome]. transport of 5-oxo-6-trans-LTB4 (cytosol to peroxisome), no gene assigned.
- 5-oxo-6-trans-LTB4 [cytosol] ⇌ 5-oxo-6-trans-LTB4 [mitochondria]. transport of 5-oxo-6-trans-LTB4 (cytosol to mitochondria), no gene assigned.
- 3-oxo-10(R)-hydroxy-octadeca-(6E,8E,12Z)-trienoate [cytosol] ⇌ 3-oxo-10(R)-hydroxy-octadeca-(6E,8E,12Z)-trienoate [peroxisome]. transport of 3-oxo-10(R)-hydroxy-octadeca... (cytosol to peroxisome), no gene assigned.
- 3-oxo-10(R)-hydroxy-octadeca-(6E,8E,12Z)-trienoate [cytosol] ⇌ 3-oxo-10(R)-hydroxy-octadeca-(6E,8E,12Z)-trienoate [mitochondria]. transport of 3-oxo-10(R)-hydroxy-octadeca... (cytosol to mitochondria), no gene assigned.
- 5-oxo-(6E)-12-epi-LTB4 [cytosol] ⇌ 5-oxo-(6E)-12-epi-LTB4 [mitochondria]. transport of 5-oxo-(6E)-12-epi-LTB4 (cytosol to mitochondria), no gene assigned.
- 5-oxo-(6E)-12-epi-LTB4 [cytosol] ⇌ 5-oxo-(6E)-12-epi-LTB4 [peroxisome]. transport of 5-oxo-(6E)-12-epi-LTB4 (cytosol to peroxisome), no gene assigned.
- 5-oxo-(6E)-12-epi-LTB4 [cytosol] ⇌ 5-oxo-(6E)-12-epi-LTB4 [endoplasmic reticulum]. transport of 5-oxo-(6E)-12-epi-LTB4 (cytosol to endoplasmic reticulum), no gene assigned.
- 3-oxo-10(S)-hydroxy-octadeca-(6E,8E,12Z)-trienoate [cytosol] ⇌ 3-oxo-10(S)-hydroxy-octadeca-(6E,8E,12Z)-trienoate [peroxisome]. transport of 3-oxo-10(S)-hydroxy-octadeca... (cytosol to peroxisome), no gene assigned.
- 3-oxo-10(S)-hydroxy-octadeca-(6E,8E,12Z)-trienoate [cytosol] ⇌ 3-oxo-10(S)-hydroxy-octadeca-(6E,8E,12Z)-trienoate [mitochondria]. transport of 3-oxo-10(S)-hydroxy-octadeca... (cytosol to mitochondria), no gene assigned.
- 10,11-dihydro-20-trihydroxy-LTB4 [endoplasmic reticulum] → 10,11-dihydro-20-trihydroxy-LTB4 [cytosol]. transport of 10,11-dihydro-20-trihydroxy-LTB4 (cytosol to endoplasmic reticulum), no gene assigned.
- 20-COOH-10,11-dihydro-LTB4 [cytosol] ⇌ 20-COOH-10,11-dihydro-LTB4 [peroxisome]. transport of 20-COOH-10,11-dihydro-LTB4 (cytosol to peroxisome), no gene assigned.
- 20-COOH-10,11-dihydro-LTB4 [cytosol] ⇌ 20-COOH-10,11-dihydro-LTB4 [mitochondria]. transport of 20-COOH-10,11-dihydro-LTB4 (cytosol to mitochondria), no gene assigned.

Subsystem: Transport reactions